Pathway: Biosynthesis of secondary metabolites - Teredinibacter turnerae (part 3 of 3)
KEGG pathway ttu01110
Organism: Teredinibacter turnerae (Prokaryotes > Bacteria > other Gammaproteobacteria > Teredinibacter)
Projected from a reference pathway through KEGG orthologs, so not all of it need apply to this organism.

Further reactions
2-Phospho-D-glycerate <=> Phosphoenolpyruvate. 2-Phospho-D-glycerate <=> Phosphoenolpyruvate + H2O (R00658, EC 4.2.1.11). Catalysed by enolase 1/2/3: eno (TERTU_2849).
2-Phospho-D-glycerate <=> 3-Phospho-D-glycerate (R01518, EC 5.4.2.11). Catalysed by 2,3-bisphosphoglycerate-dependent phosphoglycerate mutase: gpmA (TERTU_4427).
Ammonia <=> L-Glutamine. L-Glutamine + H2O <=> L-Glutamate + Ammonia (R00256, EC 6.3.5.5). Catalysed by carbamoyl-phosphate synthase large subunit: carB; carbamoyl-phosphate synthase small subunit: carA.
L-Proline <=> (S)-1-Pyrroline-5-carboxylate. L-Proline + NAD+ <=> (S)-1-Pyrroline-5-carboxylate + NADH + H+ (R01248, EC 1.5.1.2). Catalysed by pyrroline-5-carboxylate reductase: proC (TERTU_0222).
L-Proline <=> (S)-1-Pyrroline-5-carboxylate. L-Proline + NADP+ <=> (S)-1-Pyrroline-5-carboxylate + NADPH + H+ (R01251, EC 1.5.1.2). Catalysed by pyrroline-5-carboxylate reductase: proC.
Links Triacylglycerol and 1,2-Diacyl-sn-glycerol. Triacylglycerol + H2O <=> 1,2-Diacyl-sn-glycerol + Fatty acid (R02250, EC 3.1.1.3). Catalysed by triacylglycerol lipase: TERTU_1683, TERTU_2687.
CDP-diacylglycerol <=> Phosphatidylserine. CDP-diacylglycerol + L-Serine <=> CMP + Phosphatidylserine (R01800, EC 2.7.8.8). Catalysed by CDP-diacylglycerol---serine O-phosphatidyltransferase: pssA (TERTU_1067).
Phosphatidylserine <=> Phosphatidylethanolamine. Phosphatidylserine <=> Phosphatidylethanolamine + CO2 (R02055, EC 4.1.1.65). Catalysed by phosphatidylserine decarboxylase: psd (TERTU_3571).
Phosphatidate <=> CDP-diacylglycerol. CTP + Phosphatidate <=> Diphosphate + CDP-diacylglycerol (R01799, EC 2.7.7.41). Catalysed by phosphatidate cytidylyltransferase: cdsA (TERTU_1010).
Phosphatidate <=> 1-Acyl-sn-glycerol 3-phosphate. Phosphatidate + CoA <=> 1-Acyl-sn-glycerol 3-phosphate + Acyl-CoA (R02241, EC 2.3.1.51). Catalysed by 1-acyl-sn-glycerol-3-phosphate acyltransferase: TERTU_0025.
1,2-Diacyl-sn-glycerol <=> Phosphatidate. ATP + 1,2-Diacyl-sn-glycerol <=> ADP + Phosphatidate (R02240, EC 2.7.1.107). Catalysed by diacylglycerol kinase (ATP): TERTU_2873.
ADP <=> ATP. ATP + NDP <=> ADP + Nucleoside triphosphate (R00331, EC 2.7.4.6). Catalysed by nucleoside-diphosphate kinase: TERTU_2637.
L-Glutamate 5-semialdehyde <=> L-Glutamyl 5-phosphate. L-Glutamate 5-semialdehyde + Orthophosphate + NADP+ <=> L-Glutamyl 5-phosphate + NADPH + H+ (R03313, EC 1.2.1.41). Catalysed by glutamate-5-semialdehyde dehydrogenase: proA (TERTU_0600).
N-Acetyl-L-glutamate 5-semialdehyde <=> N-Acetyl-L-glutamate 5-phosphate. N-Acetyl-L-glutamate 5-semialdehyde + Orthophosphate + NADP+ <=> N-Acetyl-L-glutamate 5-phosphate + NADPH + H+ (R03443, EC 1.2.1.38). Catalysed by N-acetyl-gamma-glutamyl-phosphate reductase: argC (TERTU_3064).
sn-Glycerol 3-phosphate <=> Glycerone phosphate. sn-Glycerol 3-phosphate + NAD+ <=> Glycerone phosphate + NADH + H+ (R00842, EC 1.1.1.94). Catalysed by glycerol-3-phosphate dehydrogenase (NAD(P)+): TERTU_2515.
sn-Glycerol 3-phosphate <=> Glycerone phosphate. sn-Glycerol 3-phosphate + NADP+ <=> Glycerone phosphate + NADPH + H+ (R00844, EC 1.1.1.94). Catalysed by glycerol-3-phosphate dehydrogenase (NAD(P)+): TERTU_2515.
sn-Glycerol 3-phosphate <=> Glycerone phosphate. sn-Glycerol 3-phosphate + FAD <=> Glycerone phosphate + FADH2 (R00848, EC 1.1.5.3). Catalysed by glycerol-3-phosphate dehydrogenase: TERTU_1699; glycerol-3-phosphate dehydrogenase subunit C: TERTU_1566.
D-Ribulose 5-phosphate <=> D-Xylulose 5-phosphate (R01529, EC 5.1.3.1). Catalysed by ribulose-phosphate 3-epimerase: rpe (TERTU_3138).
2-Polyprenyl-6-methoxyphenol <=> 2-Polyprenyl-6-methoxy-1,4-benzoquinone. 2-Polyprenyl-6-methoxyphenol + Oxygen <=> 2-Polyprenyl-6-methoxy-1,4-benzoquinone + H2O (R08773, EC 1.14.13.-). Catalysed by 2-octaprenyl-6-methoxyphenol hydroxylase: ubiH.
2-Polyprenyl-6-methoxy-1,4-benzoquinone <=> 2-Polyprenyl-3-methyl-6-methoxy-1,4-benzoquinone. 2-Polyprenyl-6-methoxy-1,4-benzoquinone + S-Adenosyl-L-methionine <=> 2-Polyprenyl-3-methyl-6-methoxy-1,4-benzoquinone + S-Adenosyl-L-homocysteine (R08774). Catalysed by demethylmenaquinone methyltransferase / 2-methoxy-6-polyprenyl-1,4-benzoquinol methylase: TERTU_3278, ubiE.
2-Polyprenyl-3-methyl-6-methoxy-1,4-benzoquinone <=> 2-Polyprenyl-3-methyl-5-hydroxy-6-methoxy-1,4-benzoquinone. 2-Polyprenyl-3-methyl-6-methoxy-1,4-benzoquinone + Reduced acceptor + Oxygen <=> 2-Polyprenyl-3-methyl-5-hydroxy-6-methoxy-1,4-benzoquinone + Acceptor + H2O (R08775, EC 1.14.13.-). Catalysed by 3-demethoxyubiquinol 3-hydroxylase: TERTU_1774, TERTU_3123.
D-Fructose 6-phosphate <=> D-Fructose 1,6-bisphosphate. ATP + D-Fructose 6-phosphate <=> ADP + D-Fructose 1,6-bisphosphate (R00756, EC 2.7.1.11). Catalysed by 6-phosphofructokinase 1: pfkA (TERTU_0635).
D-Fructose 1,6-bisphosphate <=> Glycerone phosphate + D-Glyceraldehyde 3-phosphate (R01068, EC 4.1.2.13). Catalysed by fructose-bisphosphate aldolase, class II: fbaA (TERTU_0959).
D-Glyceraldehyde 3-phosphate <=> Glycerone phosphate (R01015, EC 5.3.1.1). Catalysed by triosephosphate isomerase (TIM): tpiA (TERTU_3261).
D-Glyceraldehyde 3-phosphate <=> 3-Phospho-D-glyceroyl phosphate. D-Glyceraldehyde 3-phosphate + Orthophosphate + NAD+ <=> 3-Phospho-D-glyceroyl phosphate + NADH + H+ (R01061, EC 1.2.1.12). Catalysed by glyceraldehyde 3-phosphate dehydrogenase (phosphorylating): gap (TERTU_2710).
D-Glyceraldehyde 3-phosphate + D-Fructose 6-phosphate <=> D-Erythrose 4-phosphate + D-Xylulose 5-phosphate. D-Fructose 6-phosphate + D-Glyceraldehyde 3-phosphate <=> D-Erythrose 4-phosphate + D-Xylulose 5-phosphate (R01067, EC 2.2.1.1). Catalysed by transketolase: tkt (TERTU_3970).
D-Glyceraldehyde 3-phosphate + Sedoheptulose 7-phosphate <=> D-Xylulose 5-phosphate + D-Ribose 5-phosphate. Sedoheptulose 7-phosphate + D-Glyceraldehyde 3-phosphate <=> D-Ribose 5-phosphate + D-Xylulose 5-phosphate (R01641, EC 2.2.1.1). Catalysed by transketolase: tkt.
D-Ribose 5-phosphate <=> 5-Phospho-alpha-D-ribose 1-diphosphate. ATP + D-Ribose 5-phosphate <=> AMP + 5-Phospho-alpha-D-ribose 1-diphosphate (R01049, EC 2.7.6.1). Catalysed by ribose-phosphate pyrophosphokinase: TERTU_3851.
D-Ribose 5-phosphate <=> D-Ribulose 5-phosphate (R01056, EC 5.3.1.6). Catalysed by ribose 5-phosphate isomerase A: rpiA (TERTU_0392).
D-Glyceraldehyde 3-phosphate + Sedoheptulose 7-phosphate <=> D-Erythrose 4-phosphate + D-Fructose 6-phosphate. Sedoheptulose 7-phosphate + D-Glyceraldehyde 3-phosphate <=> D-Erythrose 4-phosphate + D-Fructose 6-phosphate (R08575, EC 2.2.1.2). Catalysed by transaldolase: tal (TERTU_2586).
D-Fructose 6-phosphate <=> D-Fructose 1,6-bisphosphate. D-Fructose 1,6-bisphosphate + H2O <=> D-Fructose 6-phosphate + Orthophosphate (R00762, EC 3.1.3.11). Catalysed by fructose-1,6-bisphosphatase I: fbp (TERTU_2731).
L-2-Aminoadipate <=> 2-Oxoadipate. L-2-Aminoadipate + 2-Oxoglutarate <=> 2-Oxoadipate + L-Glutamate (R01939, EC 2.6.1.39). Catalysed by 2-aminoadipate transaminase: TERTU_2088.
2-Oxoadipate <=> Glutaryl-CoA. 2-Oxoadipate + CoA + NAD+ <=> Glutaryl-CoA + CO2 + NADH + H+ (R01933, EC 1.2.1.-). Catalysed by dihydrolipoyl dehydrogenase: lpdA; 2-oxoglutarate dehydrogenase E2 component (dihydrolipoamide succinyltransferase): sucB.
Indole <=> L-Tryptophan. L-Serine + Indole <=> L-Tryptophan + H2O (R00674, EC 4.2.1.20). Catalysed by tryptophan synthase alpha chain: trpA_1, trpA_2; tryptophan synthase beta chain: trpB_1, trpB_2.
Urea <=> Urea-1-carboxylate. ATP + Urea + HCO3- <=> ADP + Orthophosphate + Urea-1-carboxylate (R00774, EC 6.3.4.6). Catalysed by urea/guanidine carboxylase: uca (TERTU_3485).
Urea-1-carboxylate <=> CO2. Urea-1-carboxylate + H2O <=> 2 CO2 + 2 Ammonia (R00005, EC 3.5.1.54). Catalysed by allophanate hydrolase: atzF (TERTU_3486).
L-Arginine <=> Agmatine. L-Arginine <=> Agmatine + CO2 (R00566, EC 4.1.1.19). Catalysed by arginine decarboxylase: speA (TERTU_1610).
Agmatine <=> N-Carbamoylputrescine. Agmatine + H2O <=> N-Carbamoylputrescine + Ammonia (R01416, EC 3.5.3.12). Catalysed by agmatine deiminase: TERTU_1870.
Agmatine <=> N1-[(S)-3-amino-3-carboxypropyl]agmatine. N1-[(S)-3-amino-3-carboxypropyl]agmatine + NADP+ + H2O <=> Agmatine + L-Aspartate 4-semialdehyde + NADPH + H+ (R13291, EC 1.5.1.55). Catalysed by carboxyaminopropylagmatine dehydrogenase: lys1 (TERTU_1609).
N1-[(S)-3-amino-3-carboxypropyl]agmatine <=> N1-(3-Aminopropyl)agmatine. N1-[(S)-3-amino-3-carboxypropyl]agmatine <=> N1-(3-Aminopropyl)agmatine + CO2 (R13284, EC 4.1.1.127). Catalysed by carboxyaminopropylagmatine decarboxylase: nspC (TERTU_1608).
Prephenate <=> 3-(4-Hydroxyphenyl)pyruvate. Prephenate + NAD+ <=> 3-(4-Hydroxyphenyl)pyruvate + CO2 + NADH + H+ (R01728, EC 1.3.1.12). Catalysed by cyclohexadieny/prephenate dehydrogenase / 3-phosphoshikimate 1-carboxyvinyltransferase: TERTU_1384.
Isocitrate <=> Oxalosuccinate. Isocitrate + NADP+ <=> Oxalosuccinate + NADPH + H+ (R01899, EC 1.1.1.42). Catalysed by isocitrate dehydrogenase: TERTU_1960.
Oxalosuccinate <=> 2-Oxoglutarate. Oxalosuccinate <=> 2-Oxoglutarate + CO2 (R00268, EC 1.1.1.42). Catalysed by isocitrate dehydrogenase: TERTU_1960.
(S)-Malate <=> Fumarate. (S)-Malate <=> Fumarate + H2O (R01082, EC 4.2.1.2). Catalysed by fumarate hydratase, class I: TERTU_3017; fumarate hydratase, class II: TERTU_3095.
D-Glucose 1-phosphate <=> alpha-D-Glucose 6-phosphate (R00959, EC 5.4.2.2). Catalysed by phosphoglucomutase: pgm (TERTU_3413); phosphomannomutase / phosphoglucomutase: TERTU_0186.
alpha-D-Glucose 6-phosphate <=> beta-D-Glucose 6-phosphate (R02739, EC 5.1.3.15, 5.3.1.9). Catalysed by glucose-6-phosphate 1-epimerase: TERTU_2606; glucose-6-phosphate isomerase: pgi (TERTU_0957).
beta-D-Glucose 6-phosphate <=> D-Glucono-1,5-lactone 6-phosphate. beta-D-Glucose 6-phosphate + NADP+ <=> D-Glucono-1,5-lactone 6-phosphate + NADPH + H+ (R02736, EC 1.1.1.363, 1.1.1.49). Catalysed by glucose-6-phosphate 1-dehydrogenase: zwf (TERTU_2711).
6-Phospho-D-gluconate <=> D-Ribulose 5-phosphate. 6-Phospho-D-gluconate + NADP+ <=> D-Ribulose 5-phosphate + CO2 + NADPH + H+ (R01528, EC 1.1.1.44). Catalysed by 6-phosphogluconate dehydrogenase: gnd (TERTU_0484).
6-Phospho-D-gluconate <=> D-Ribulose 5-phosphate. 6-Phospho-D-gluconate + NAD+ <=> D-Ribulose 5-phosphate + CO2 + NADH + H+ (R10221, EC 1.1.1.343). Catalysed by 6-phosphogluconate dehydrogenase: gnd.
beta-D-Glucose 6-phosphate <=> D-Glucono-1,5-lactone 6-phosphate. beta-D-Glucose 6-phosphate + NAD+ <=> D-Glucono-1,5-lactone 6-phosphate + NADH + H+ (R10907, EC 1.1.1.363). Catalysed by glucose-6-phosphate 1-dehydrogenase: zwf.
alpha-D-Glucose 6-phosphate <=> beta-D-Fructose 6-phosphate (R02740, EC 5.3.1.9). Catalysed by glucose-6-phosphate isomerase: pgi.
alpha-D-Glucose 6-phosphate <=> D-Fructose 6-phosphate (R13199, EC 5.3.1.9). Catalysed by glucose-6-phosphate isomerase: pgi.
D-Glucose 1-phosphate <=> D-Glucose 6-phosphate (R08639, EC 5.4.2.2). Catalysed by phosphoglucomutase: pgm; phosphomannomutase / phosphoglucomutase: TERTU_0186.
D-Glucose 6-phosphate <=> D-Glucose. ATP + D-Glucose <=> ADP + D-Glucose 6-phosphate (R00299, EC 2.7.1.2). Catalysed by glucokinase: glk (TERTU_2931).
D-Glucono-1,5-lactone <=> D-Gluconic acid. D-Glucono-1,5-lactone + H2O <=> D-Gluconic acid (R01519, EC 3.1.1.17). Catalysed by gluconolactonase: TERTU_0525.
D-Gluconic acid <=> 6-Phospho-D-gluconate. ATP + D-Gluconic acid <=> ADP + 6-Phospho-D-gluconate (R01737, EC 2.7.1.12). Catalysed by gluconokinase: TERTU_0848.
D-Glucose 6-phosphate <=> D-Fructose 6-phosphate (R00771, EC 5.3.1.9). Catalysed by glucose-6-phosphate isomerase: pgi.
1D-myo-Inositol 3-phosphate <=> myo-Inositol. 1D-myo-Inositol 3-phosphate + H2O <=> myo-Inositol + Orthophosphate (R01187, EC 3.1.3.25). Catalysed by myo-inositol-1(or 4)-monophosphatase: TERTU_2651.
Starch <=> D-Glucose 1-phosphate. Starch + Orthophosphate <=> Amylose + D-Glucose 1-phosphate (R02111, EC 2.4.1.1). Catalysed by glycogen phosphorylase: glgP (TERTU_0938); 4-alpha-glucanotransferase: malQ (TERTU_0935).
L-Homoserine <=> O-Succinyl-L-homoserine. Succinyl-CoA + L-Homoserine <=> CoA + O-Succinyl-L-homoserine (R01777, EC 2.3.1.46). Catalysed by homoserine O-acetyltransferase/O-succinyltransferase: metX (TERTU_0219).
Succinate <=> Succinyl-CoA. ATP + Succinate + CoA <=> ADP + Orthophosphate + Succinyl-CoA (R00405, EC 6.2.1.5). Catalysed by succinyl-CoA synthetase alpha subunit: TERTU_2518; succinyl-CoA synthetase beta subunit: TERTU_2519.
Succinate <=> Fumarate. Quinone + Succinate <=> Hydroquinone + Fumarate (R02164, EC 1.3.5.1). Catalysed by succinate dehydrogenase flavoprotein subunit: TERTU_3685; succinate dehydrogenase flavoprotein subunit: sdhA (TERTU_2524); succinate dehydrogenase iron-sulfur subunit: TERTU_2523; succinate dehydrogenase cytochrome b subunit: sdhC (TERTU_2526); succinate dehydrogenase membrane anchor subunit: sdhD (TERTU_2525); succinate dehydrogenase iron-sulfur subunit: TERTU_3684; succinate dehydrogenase subunit C: TERTU_3686.
L-Threonine <=> Glycine. L-Threonine <=> Glycine + Acetaldehyde (R00751, EC 4.1.2.48). Catalysed by threonine aldolase: ltaE (TERTU_3986).
L-Threonine <=> 2-Oxobutanoate. L-Threonine <=> 2-Oxobutanoate + Ammonia (R00996, EC 4.3.1.19). Catalysed by threonine dehydratase: ilvA.
Penicillin <=> 6-Aminopenicillanate. Penicillin + H2O <=> Carboxylate + 6-Aminopenicillanate (R02170, EC 3.5.1.11). Catalysed by penicillin G amidase: TERTU_2862.
Fe-coproporphyrin III <=> Coproporphyrin III. Fe-coproporphyrin III + 2 H+ <=> Coproporphyrin III + Fe2+ (R11329, EC 4.99.1.9). Catalysed by protoporphyrin/coproporphyrin ferrochelatase: hemH.
Aminofructose 6-phosphate <=> Iminoerythrose 4-phosphate. Aminofructose 6-phosphate + D-Ribose 5-phosphate <=> Iminoerythrose 4-phosphate + Sedoheptulose 7-phosphate (R06590, EC 2.2.1.1). Catalysed by transketolase: tkt.
AMP <=> ADP. ATP + AMP <=> 2 ADP (R00127, EC 2.7.4.3). Catalysed by adenylate kinase: TERTU_1196.
IMP <=> 1-(5'-Phosphoribosyl)-5-formamido-4-imidazolecarboxamide. IMP + H2O <=> 1-(5'-Phosphoribosyl)-5-formamido-4-imidazolecarboxamide (R01127, EC 3.5.4.10). Catalysed by phosphoribosylaminoimidazolecarboxamide formyltransferase / IMP cyclohydrolase: purH (TERTU_3086).
IMP <=> Xanthosine 5'-phosphate. IMP + NAD+ + H2O <=> Xanthosine 5'-phosphate + NADH + H+ (R01130, EC 1.1.1.205). Catalysed by IMP dehydrogenase: guaB (TERTU_2616).
Xanthosine 5'-phosphate <=> Xanthine. Xanthosine 5'-phosphate + Diphosphate <=> Xanthine + 5-Phospho-alpha-D-ribose 1-diphosphate (R02142, EC 2.4.2.8). Catalysed by hypoxanthine phosphoribosyltransferase: TERTU_2039.
Xanthosine 5'-phosphate <=> Xanthosine. Xanthosine 5'-phosphate + H2O <=> Xanthosine + Orthophosphate (R02719, EC 3.1.3.5). Catalysed by 5'-nucleotidase: TERTU_1740; 5'-nucleotidase / UDP-sugar diphosphatase: TERTU_0316.
Xanthosine <=> Xanthine. Xanthosine + Orthophosphate <=> Xanthine + alpha-D-Ribose 1-phosphate (R02297, EC 2.4.2.1). Catalysed by purine/pyrimidine-nucleoside phosphorylase: TERTU_1859.
L-Asparagine <=> L-Aspartate. L-Asparagine + H2O <=> L-Aspartate + Ammonia (R00485, EC 3.5.1.1). Catalysed by L-asparaginase: TERTU_1286.
Sulfate <=> Adenylyl sulfate. ATP + Sulfate <=> Diphosphate + Adenylyl sulfate (R00529, EC 2.7.7.4). Catalysed by bifunctional enzyme CysN/CysC: cysN_2 (TERTU_4319); sulfate adenylyltransferase subunit 1: cysN_1 (TERTU_1387); sulfate adenylyltransferase subunit 2: cysD_1 (TERTU_1385), cysD_2 (TERTU_4320).
L-Asparagine <=> L-Aspartate. ATP + L-Aspartate + L-Glutamine + H2O <=> AMP + Diphosphate + L-Asparagine + L-Glutamate (R00578, EC 6.3.5.4). Catalysed by asparagine synthase (glutamine-hydrolysing): asnB (TERTU_4301).
N-Acetylornithine <=> L-Ornithine. N-Acetylornithine + H2O <=> Acetate + L-Ornithine (R00669, EC 3.5.1.16). Catalysed by acetylornithine deacetylase: argE (TERTU_0378).
(S)-Lactate <=> Pyruvate. (S)-Lactate + NAD+ <=> Pyruvate + NADH + H+ (R00703, EC 1.1.1.27). Catalysed by L-lactate dehydrogenase: TERTU_0352.
Ethanol <=> Acetaldehyde. Ethanol + NAD+ <=> Acetaldehyde + NADH + H+ (R00754, EC 1.1.1.1). Catalysed by S-(hydroxymethyl)glutathione dehydrogenase / alcohol dehydrogenase: TERTU_0454.
5-Phosphoribosylamine <=> 5-Phospho-alpha-D-ribose 1-diphosphate. 5-Phosphoribosylamine + Diphosphate + L-Glutamate <=> L-Glutamine + 5-Phospho-alpha-D-ribose 1-diphosphate + H2O (R01072, EC 2.4.2.14). Catalysed by amidophosphoribosyltransferase: purF (TERTU_2487).
L-Leucine <=> 4-Methyl-2-oxopentanoate. L-Leucine + 2-Oxoglutarate <=> 4-Methyl-2-oxopentanoate + L-Glutamate (R01090, EC 2.6.1.42). Catalysed by branched-chain amino acid aminotransferase: ilvE.
Butanoyl-CoA <=> Crotonoyl-CoA. Butanoyl-CoA + NAD+ <=> Crotonoyl-CoA + NADH + H+ (R01171, EC 1.3.1.44). Catalysed by enoyl-[acyl-carrier protein] reductase / trans-2-enoyl-CoA reductase (NAD+): TERTU_0977.
alpha-D-Glucose <=> beta-D-Glucose (R01602, EC 5.1.3.3). Catalysed by aldose 1-epimerase: TERTU_4667.
beta-D-Glucose <=> beta-D-Glucose 6-phosphate. ATP + beta-D-Glucose <=> ADP + beta-D-Glucose 6-phosphate (R01600, EC 2.7.1.2). Catalysed by glucokinase: glk.
Apo-[acyl-carrier protein] <=> Acyl-carrier protein. CoA + Apo-[acyl-carrier protein] <=> Adenosine 3',5'-bisphosphate + Acyl-carrier protein (R01625, EC 2.7.8.7). Catalysed by enterobactin synthetase component D / holo-[acyl-carrier protein] synthase: TERTU_1510.
alpha-D-Glucose <=> alpha-D-Glucose 6-phosphate. ATP + alpha-D-Glucose <=> ADP + alpha-D-Glucose 6-phosphate (R01786, EC 2.7.1.2). Catalysed by glucokinase: glk.
(S)-3-Hydroxybutanoyl-CoA <=> Acetoacetyl-CoA. (S)-3-Hydroxybutanoyl-CoA + NAD+ <=> Acetoacetyl-CoA + NADH + H+ (R01975, EC 1.1.1.35). Catalysed by 3-hydroxyacyl-CoA dehydrogenase / enoyl-CoA hydratase / 3-hydroxybutyryl-CoA epimerase / enoyl-CoA isomerase: fadB (TERTU_1620).
N-Acetylornithine <=> N-Acetyl-L-glutamate 5-semialdehyde. N-Acetylornithine + 2-Oxoglutarate <=> N-Acetyl-L-glutamate 5-semialdehyde + L-Glutamate (R02283, EC 2.6.1.11). Catalysed by acetylornithine/N-succinyldiaminopimelate aminotransferase: TERTU_0734.
Prunasin <=> Mandelonitrile. Prunasin + H2O <=> Mandelonitrile + D-Glucose (R02558, EC 3.2.1.21). Catalysed by beta-glucosidase: TERTU_2842, TERTU_3210, TERTU_3750, TERTU_4086.
(R,R)-Butane-2,3-diol <=> (R)-Acetoin. (R,R)-Butane-2,3-diol + NAD+ <=> (R)-Acetoin + NADH + H+ (R02946, EC 1.1.1.4). Catalysed by (R,R)-butanediol dehydrogenase / meso-butanediol dehydrogenase / diacetyl reductase: TERTU_2315.
Prunasin <=> Amygdalin. Prunasin + D-Glucose <=> Amygdalin + H2O (R02985, EC 3.2.1.21). Catalysed by beta-glucosidase: TERTU_2842, TERTU_3210, TERTU_3750, TERTU_4086.
(S)-3-Hydroxybutanoyl-CoA <=> Crotonoyl-CoA. (S)-3-Hydroxybutanoyl-CoA <=> Crotonoyl-CoA + H2O (R03026, EC 4.2.1.17). Catalysed by 3-hydroxyacyl-CoA dehydrogenase / enoyl-CoA hydratase / 3-hydroxybutyryl-CoA epimerase / enoyl-CoA isomerase: fadB.
5-Phosphoribosylamine <=> 5'-Phosphoribosylglycinamide. ATP + 5-Phosphoribosylamine + Glycine <=> ADP + Orthophosphate + 5'-Phosphoribosylglycinamide (R04144, EC 6.3.4.13). Catalysed by phosphoribosylamine---glycine ligase: purD (TERTU_3087).
5'-Phosphoribosylglycinamide <=> 5'-Phosphoribosyl-N-formylglycinamide. 10-Formyltetrahydrofolate + 5'-Phosphoribosylglycinamide <=> Tetrahydrofolate + 5'-Phosphoribosyl-N-formylglycinamide (R04325, EC 2.1.2.2). Catalysed by phosphoribosylglycinamide formyltransferase 1: purN (TERTU_3014).
5'-Phosphoribosyl-N-formylglycinamide <=> 2-(Formamido)-N1-(5'-phosphoribosyl)acetamidine. ATP + 5'-Phosphoribosyl-N-formylglycinamide + L-Glutamine + H2O <=> ADP + Orthophosphate + 2-(Formamido)-N1-(5'-phosphoribosyl)acetamidine + L-Glutamate (R04463, EC 6.3.5.3). Catalysed by phosphoribosylformylglycinamidine synthase: purL (TERTU_2594).
2-(Formamido)-N1-(5'-phosphoribosyl)acetamidine <=> Aminoimidazole ribotide. ATP + 2-(Formamido)-N1-(5'-phosphoribosyl)acetamidine <=> ADP + Orthophosphate + Aminoimidazole ribotide (R04208, EC 6.3.3.1). Catalysed by phosphoribosylformylglycinamidine cyclo-ligase: purM (TERTU_3013).
5-Carboxyamino-1-(5-phospho-D-ribosyl)imidazole <=> 1-(5-Phospho-D-ribosyl)-5-amino-4-imidazolecarboxylate (R07405, EC 5.4.99.18). Catalysed by 5-(carboxyamino)imidazole ribonucleotide mutase: purE (TERTU_0040).
1-(5-Phospho-D-ribosyl)-5-amino-4-imidazolecarboxylate <=> 1-(5'-Phosphoribosyl)-5-amino-4-(N-succinocarboxamide)-imidazole. ATP + 1-(5-Phospho-D-ribosyl)-5-amino-4-imidazolecarboxylate + L-Aspartate <=> ADP + Orthophosphate + 1-(5'-Phosphoribosyl)-5-amino-4-(N-succinocarboxamide)-imidazole (R04591, EC 6.3.2.6). Catalysed by phosphoribosylaminoimidazole-succinocarboxamide synthase: purC (TERTU_1323).
1-(5'-Phosphoribosyl)-5-amino-4-(N-succinocarboxamide)-imidazole <=> 1-(5'-Phosphoribosyl)-5-amino-4-imidazolecarboxamide. 1-(5'-Phosphoribosyl)-5-amino-4-(N-succinocarboxamide)-imidazole <=> Fumarate + 1-(5'-Phosphoribosyl)-5-amino-4-imidazolecarboxamide (R04559, EC 4.3.2.2). Catalysed by adenylosuccinate lyase: purB (TERTU_1749).
1-(5'-Phosphoribosyl)-5-amino-4-imidazolecarboxamide <=> 1-(5'-Phosphoribosyl)-5-formamido-4-imidazolecarboxamide. 10-Formyltetrahydrofolate + 1-(5'-Phosphoribosyl)-5-amino-4-imidazolecarboxamide <=> Tetrahydrofolate + 1-(5'-Phosphoribosyl)-5-formamido-4-imidazolecarboxamide (R04560, EC 2.1.2.3). Catalysed by phosphoribosylaminoimidazolecarboxamide formyltransferase / IMP cyclohydrolase: purH.
(2S,3S)-3-Hydroxy-2-methylbutanoyl-CoA <=> 2-Methylacetoacetyl-CoA. (2S,3S)-3-Hydroxy-2-methylbutanoyl-CoA + NAD+ <=> 2-Methylacetoacetyl-CoA + NADH + H+ (R04203, EC 1.1.1.35). Catalysed by 3-hydroxyacyl-CoA dehydrogenase / enoyl-CoA hydratase / 3-hydroxybutyryl-CoA epimerase / enoyl-CoA isomerase: fadB.
(2S,3S)-3-Hydroxy-2-methylbutanoyl-CoA <=> 2-Methylbut-2-enoyl-CoA. (2S,3S)-3-Hydroxy-2-methylbutanoyl-CoA <=> 2-Methylbut-2-enoyl-CoA + H2O (R04204, EC 4.2.1.17). Catalysed by 3-hydroxyacyl-CoA dehydrogenase / enoyl-CoA hydratase / 3-hydroxybutyryl-CoA epimerase / enoyl-CoA isomerase: fadB.
2-Octaprenyl-6-methoxy-1,4-benzoquinone <=> 2-Octaprenyl-3-methyl-6-methoxy-1,4-benzoquinone. 2-Octaprenyl-6-methoxy-1,4-benzoquinone + S-Adenosyl-L-methionine <=> 2-Octaprenyl-3-methyl-6-methoxy-1,4-benzoquinone + S-Adenosyl-L-homocysteine (R04990). Catalysed by demethylmenaquinone methyltransferase / 2-methoxy-6-polyprenyl-1,4-benzoquinol methylase: TERTU_3278, ubiE.
2-Octaprenyl-3-methyl-5-hydroxy-6-methoxy-1,4-benzoquinone <=> Ubiquinone-8. 2-Octaprenyl-3-methyl-5-hydroxy-6-methoxy-1,4-benzoquinone + S-Adenosyl-L-methionine <=> Ubiquinone-8 + S-Adenosyl-L-homocysteine (R05614, EC 2.1.1.64). Catalysed by 2-polyprenyl-6-hydroxyphenyl methylase / 3-demethylubiquinone-9 3-methyltransferase: ubiG.
Diplopterol <=> Squalene. Squalene + H2O <=> Diplopterol (R07323, EC 4.2.1.129). Catalysed by squalene-hopene/tetraprenyl-beta-curcumene cyclase: shc (TERTU_3240).
meso-2,3-Butanediol <=> (S)-Acetoin. meso-2,3-Butanediol + NAD+ <=> (S)-Acetoin + NADH + H+ (R10504, EC 1.1.1.-). Catalysed by (R,R)-butanediol dehydrogenase / meso-butanediol dehydrogenase / diacetyl reductase: TERTU_2315.
UDP-glucose <=> D-Glucose 1-phosphate. UTP + D-Glucose 1-phosphate <=> Diphosphate + UDP-glucose (R00289, EC 2.7.7.9). Catalysed by UTP--glucose-1-phosphate uridylyltransferase: galU (TERTU_0949).
D-Fructose <=> D-Fructose 6-phosphate. ATP + D-Fructose <=> ADP + D-Fructose 6-phosphate (R00760, EC 2.7.1.4). Catalysed by fructokinase: TERTU_2924, TERTU_3342.
UDP-glucose <=> alpha,alpha'-Trehalose 6-phosphate. UDP-glucose + alpha-D-Glucose 6-phosphate <=> UDP + alpha,alpha'-Trehalose 6-phosphate (R02737, EC 2.4.1.15). Catalysed by trehalose 6-phosphate synthase: TERTU_3606.
alpha,alpha'-Trehalose 6-phosphate <=> alpha,alpha-Trehalose. alpha,alpha'-Trehalose 6-phosphate + H2O <=> alpha,alpha-Trehalose + Orthophosphate (R02778, EC 3.1.3.12). Catalysed by trehalose 6-phosphate phosphatase: TERTU_3604.
Enzyme N6-(dihydrolipoyl)lysine + NAD+ <=> Enzyme N6-(lipoyl)lysine + NADH + H+ (R07618, EC 1.8.1.4). Catalysed by dihydrolipoyl dehydrogenase: lpdA.

Other genes on the map
plsX (TERTU_1717): fatty acid/phospholipid synthesis protein PlsX [K03621; EC 2.3.1.274]
TERTU_1871: N-carbamoylputrescine amidase [K12251; EC 3.5.1.53]
TERTU_4406: sterol binding protein [K24843]

Modules complete in this genome
Valine/isoleucine biosynthesis, pyruvate => valine / 2-oxobutanoate => isoleucine (M00019)
Cysteine biosynthesis, serine => cysteine (M00021)
Shikimate pathway, phosphoenolpyruvate + erythrose-4P => chorismate (M00022)
Tryptophan biosynthesis, chorismate => tryptophan (M00023)
C10-C20 isoprenoid biosynthesis, bacteria (M00364)
Histidine biosynthesis, PRPP => histidine (M00026)
Glyoxylate cycle (M00012)
Menaquinone biosynthesis, chorismate (+ polyprenyl-PP) => menaquinol (M00116)
Ubiquinone biosynthesis, prokaryotes, chorismate (+ polyprenyl-PP) => ubiquinol (M00117)
Threonine biosynthesis, aspartate => homoserine => threonine (M00018)
Heme biosynthesis, plants and bacteria, glutamate => heme (M00121)
Leucine biosynthesis, 2-oxoisovalerate => 2-oxoisocaproate (M00432)
Siroheme biosynthesis, glutamyl-tRNA => siroheme (M00846)
dTDP-L-Rha biosynthesis, Glc-1P => dTDP-L-Rha (M00793)
Ubiquinone biosynthesis, O2-independent, prokaryotes, chorismate (+ polyprenyl-PP) => ubiquinol (M00989)
